One subsystem of 2702.178 (emmamglass/bacterialvaginosis_interactions), a genome-scale metabolic model of Gardnerella vaginalis: 8 reactions and 6 genes.
The model file names no subsystems; reactions are grouped by the subsystem or pathway that their identifiers have in BiGG, VMH, KEGG or MetaCyc, so a group may be only a fragment of its pathway.
The model names genes by KEGG entries, such as lje:BUE77_02575. These are probably homologs, not this organism's own genes.

reaction | equation | compartment | EC | gene rule | PMID
Undecaprenyl-diphosphate phosphohydrolase | Bactoprenyl diphosphate + H2O → Undecaprenylphosphate + Phosphate + 2 H+ | cytosol | 3.6.1.27 | lje:BUE77_02575 | -
Udpmurac(Oyl-L-Ala-D-Gamma-Glu-L-Lys-D-Ala-D-Ala):Undecaprenyl-Phosphate Phospho-N-Acetylmuramoyl-Pentapeptide-Transferase | UDPMurAc(oyl-L-Ala-D-gamma-Glu-L-Lys-D-Ala-D-Ala) + Undecaprenylphosphate ⇌ MurAc(oyl-L-Ala-D-gamma-Glu-L-Lys-D-Ala-D-Ala)-diphospho- undecaprenol + UMP | cytosol | 2.7.8.13 | gvh:HMPREF9231_1086 | -
Udp-N-Acetylmuramoyl-L-Alanyl-Gamma-D-Glutamyl-Meso-2,6-Diaminopimeloyl-D-Alanyl-D-Alanine:Undecaprenyl-Phosphate Phospho-N-Acetylmuramoyl-Pentapeptide-Transferase | Undecaprenylphosphate + UDP-N-acetylmuramoyl-L-alanyl-D-glutamyl-6-carboxy-L-lysyl-D-alanyl- D-alanine ⇌ Undecaprenyl-diphospho-N-acetylmuramoyl-L-alanyl-D-glutamyl-meso-2-6-diaminopimeloyl-D-alanyl-D-alanine + UMP | cytosol | 2.7.8.13 | gvh:HMPREF9231_1086 | -
Udp-N-Acetyl-D-Glucosamine:Undecaprenyl-Diphospho-N-Acetylmuramoyl-L-Alanyl-Gamma-D-Glutamyl-Meso-2,6-Diaminopimeloyl-D-Alanyl-D-Alanine 4-Beta-N-Acetylglucosaminlytransferase | Undecaprenyl-diphospho-N-acetylmuramoyl-L-alanyl-D-glutamyl-meso-2-6-diaminopimeloyl-D-alanyl-D-alanine + UDP-N-acetylglucosamine ⇌ Undecaprenyl-diphospho-N-acetylmuramoyl--N-acetylglucosamine-L-ala-D-glu-meso-2-6-diaminopimeloyl-D-ala-D-ala + UDP | cytosol | 2.4.1.227 | lxy:O159_16300 or gvh:HMPREF9231_1083 | -
Udp-N-Acetyl-D-Glucosamine:N-Acetyl-Alpha-D-Muramyl(Oyl-L-Ala-Gamma-D-Glu-L-Lys-D-Ala-D-Ala)-Diphosphoundecaprenol 4-Beta-N-Acetylglucosaminlytransferase | UDP-N-acetylglucosamine + MurAc(oyl-L-Ala-D-gamma-Glu-L-Lys-D-Ala-D-Ala)-diphospho- undecaprenol ⇌ Undecaprenyl-diphospho-N-acetylmuramoyl-(N-acetylglucosamine)-L-alanyl-gamma-D-glutamyl-L-lysyl-D-alanyl-D-alanine + UDP | cytosol | 2.4.1.227 | lxy:O159_16300 or gvh:HMPREF9231_1083 | -
Udp-N-Acetylmuramoyl-L-Alanyl-D-Glutamyl-L-Lysine:Alanyl-D-Alanine Ligase (Adp-Forming) | UDP-N-acetylmuramoyl-L-alanyl-D-glutamyl-L-lysine + ATP + Ala-Ala ⇌ UDP-N-acetylmuramoyl-L-alanyl-D-glutamyl-L-lysyl-D-alanyl-D-alanine + ADP + Phosphate + H+ | cytosol | 6.3.2.10 | gvg:HMPREF0421_20470 or slac:SKTS_14590 | -
UDP-N-acetylmuramoyl-L-alanyl-D-glutamate:L-lysine ligase | L-Lysine + ATP + UDP-N-acetylmuramoyl-L-alanyl-D-glutamate → UDP-N-acetylmuramoyl-L-alanyl-gamma-D-glutamyl-L-lysine + ADP + Phosphate + H+ | cytosol | 6.3.2.7 | - | -
UDP-N-acetylmuramoyl-L-alanyl-D-glutamyl-L-lysine:alanyl-D-alanine | ATP + Ala-Ala + UDP-N-acetylmuramoyl-L-alanyl-gamma-D-glutamyl-L-lysine → UDPMurAc(oyl-L-Ala-D-gamma-Glu-L-Lys-D-Ala-D-Ala) + ADP + Phosphate + H+ | cytosol | 6.3.2.10 | - | -

Subsystem: Peptidoglycan biosynthesis